One subsystem of 1217694.0 (lanl/friendlyNets), a genome-scale metabolic model of Acinetobacter sp. CIP 64.2: 6 reactions and 8 genes.
The model file names no subsystems; reactions are grouped by the subsystem or pathway that their identifiers have in BiGG, VMH, KEGG or MetaCyc, so a group may be only a fragment of its pathway.

- Methylisocitrate <-> Pyruvate + Succinate in the cytosol. (2S,3R)-3-hydroxybutane-1,2,3-tricarboxylate pyruvate-lyase (succinate-forming) (EC 4.1.3.30), encoded by ENX16312.1.
- Propionyladenylate + CoA -> AMP + H+ + Propionyl-CoA in the cytosol. Propionyladenylate:CoA propionyltransferase (EC 6.2.1.1, 6.2.1.17), encoded by ENX18105.1.
- H2O + Oxaloacetate + Propionyl-CoA -> 2-Methylcitrate + CoA + H+ in the cytosol. propanoyl-CoA:oxaloacetate C-propanoyltransferase (thioester-hydrolysing, 1-carboxyethyl-forming) (EC 2.3.3.5, 4.1.3.31), encoded by ENX16311.1.
- Phosphate + Propionyl-CoA <-> Propionyl phosphate + CoA in the cytosol. propanoyl-CoA:phosphate propanoyltransferase (EC 2.3.1.-, 2.3.1.222, 2.3.1.8), encoded by ENX18001.1.
- Methylisocitrate <-> cis-2-Methylaconitate + H2O in the cytosol. (2S,3R)-3-Hydroxybutane-1,2,3-tricarboxylate hydro-lyase (EC 4.2.1.99), encoded by ENX15733.1.
- Propanal + NADH + H+ <-> Optal + NAD in the cytosol. Propane-1,3-diol:NAD+ 1-oxidoreductase (EC 1.1.1.1, 1.1.1.202), encoded by ENX18431.1 or ENX15253.1 or ENX11876.1.

Genes: ENX16311.1, ENX16312.1, ENX18001.1, ENX18105.1, ENX15733.1, ENX18431.1, ENX15253.1, ENX11876.1

Subsystem: Propanoate metabolism